Starch and sucrose metabolism in Faecalibacterium prausnitzii 2 (metagenomic species pangenome msp_0893)
Subsystem of Gut microbiome atlas model msp_0893, a genome-scale metabolic model of Faecalibacterium prausnitzii 2 (metagenomic species pangenome msp_0893). It holds 19 reactions.
The model file names no subsystems; reactions are grouped by the subsystem or pathway that their identifiers have in BiGG, VMH, KEGG or MetaCyc, so a group may be only a fragment of its pathway.

1. beta-D-Glucoside glucohydrolase, EC 3.2.1.21
   H2O + CELB → 2 beta-D-Glucose  (cytosol)

2. 1,4-beta-D-Glucan glucohydrolase, EC 3.2.1.74, 3.2.1.21
   H2O + CELB → 2 D-Glucose  (cytosol)

3. Cellobiose:orthophosphate alpha-D-glucosyltransferase, EC 2.4.1.20
   Phosphate + H+ + CELB ⇌ D-Glucose + Glucose-1-phosphate  (cytosol)

4. alpha,alpha-Trehalose:orthophosphate beta-D-glucosyltransferase, EC 2.4.1.64
   Phosphate + H+ + TRHL ⇌ D-Glucose + beta-D-Glucose 1-phosphate  (cytosol)

5. Amylomaltase (maltotriose), EC 2.4.1.25
   Maltose + Amylotriose ⇌ D-Glucose + Maltotetraose  (cytosol)

6. Amylomaltase (maltotetraose), EC 2.4.1.25
   Maltose + Maltotetraose ⇌ D-Glucose + Maltopentaose  (cytosol)

7. Amylomaltase (maltopentaose), EC 2.4.1.25
   Maltose + Maltopentaose ⇌ D-Glucose + Maltohexaose  (cytosol)

8. beta-D-Glucose 1-phosphate 1,6-phosphomutase, EC 5.4.2.6
   beta-D-Glucose 1-phosphate ⇌ beta-D-Glucose 6-phosphate  (cytosol)

9. ATP:alpha-D-glucose-1-phosphate adenyltransferase, EC 2.7.7.27
   ATP + Glucose-1-phosphate ⇌ PPi + ADPglucose  (cytosol)

10. 1,4-alpha-D-Glucan:orthophosphate alpha-D-glucosyltransferase, EC 2.4.1.1
   Phosphate + H+ + Starch ⇌ Glucose-1-phosphate + Amylose  (cytosol)

11. Protein-N(pai)-phosphohistidine:sugar N(pai)-phosphotransferase, EC 2.7.1.69
   H+ + Sucrose + Protein N-pros-phosphohistidine → 6-Phosphosucrose + Protein histidine  (cytosol)

12. Cyclomaltodextrin dextrin-hydrolase (decyclizing), EC 3.2.1.54
   H2O + Cyclomaltodextrin → Maltodextrin  (cytosol)

13. D-Glucoside glucohydrolase, EC 3.2.1.21
   H2O + D-Glucoside → D-Glucose + ROH  (cytosol)

14. rxn11965, EC 2.7.1.69
   H+ + TRHL + Protein N-pros-phosphohistidine → Trehalose 6-phosphate + Protein histidine  (cytosol)

15. alpha,alpha-Trehalose-6-phosphate phosphoglucohydrolase, EC 3.2.1.122, 3.2.1.93
   H2O + Trehalose 6-phosphate → D-Glucose + D-glucose-6-phosphate  (cytosol)

16. 1,4-alpha-D-Glucan maltohydrolase, EC 3.2.1.2
   Starch → 4 D-Glucose + Maltose  (cytosol)

17. alpha-D-Glucoside glucohydrolase, EC 3.2.1.20
   H2O + Maltose → 2 D-Glucose  (cytosol)

18. Protein-N(pai)-phosphohistidine:sugar N(pai)-phosphotransferase, EC 2.7.1.69
   H+ + Maltose + Protein N-pros-phosphohistidine → maltose-6-phosphate + Protein histidine  (cytosol)

19. Maltose-6'-phosphate 6-phosphoglucohydrolase, EC 3.2.1.122
   H2O + maltose-6-phosphate → D-Glucose + D-glucose-6-phosphate  (cytosol)